One subsystem of P2_E9 (Mvgnu/glyclact), a genome-scale metabolic model of an organism or community that the file does not name: 3 reactions.
The model file names no subsystems; reactions are grouped by the subsystem or pathway that their identifiers have in BiGG, VMH, KEGG or MetaCyc, so a group may be only a fragment of its pathway.

1. Dihydrofolate reductase (NAD+), EC 1.5.1.3
   7,8-Dihydrofolate + H+ + NADH → NAD+ + 5,6,7,8-Tetrahydrofolate  (cytosol)

2. Glycine cleavage complex, EC 2.1.2.10
   S Aminomethyldihydrolipoylprotein CH6NS2X + 5,6,7,8-Tetrahydrofolate → Dihydrolipolprotein H2S2X + 5,10-Methylenetetrahydrofolate + Ammonium  (cytosol)

3. FGFT_1
   N1-(5-Phospho-D-ribosyl)glycinamide + H2O + 5,10-Methenyltetrahydrofolate → N2-Formyl-N1-(5-phospho-D-ribosyl)glycinamide + 2 H+ + 5,6,7,8-Tetrahydrofolate  (cytosol)

Subsystem: One carbon pool by folate